One subsystem of AGORA2 Salmonella enterica subsp enterica serovar Montevideo str 556152, a genome-scale metabolic model of Salmonella enterica subsp enterica serovar Montevideo str 556152, version 2.01: 34 reactions and 59 genes.

1. S-(2-Hydroxyacyl)glutathione hydrolase
   H2O + S-(2-Hydroxyacyl)glutathione ⇌ 2-Hydroxy carboxylate + Reduced glutathione  (cytosol)
   Genes: WP_000286116.1

2. Lactoylglutathione Lyase, EC 4.4.1.5
   Reduced glutathione + methylglyoxal → (R)-S-lactoylglutathionate(1-)  (cytosol)
   Genes: SEEM6152_RS38915 or WP_001237787.1

3. Hydroxyacylglutathione Hydrolase, EC 3.1.2.6
   H2O + (R)-S-lactoylglutathionate(1-) → Reduced glutathione + H+ + D-lactate  (cytosol)
   Genes: (WP_001052774.1 or SEEM6152_RS28495) or WP_000286116.1

4. D-Lactate dehydrogenase irreversible, EC 1.1.2.4, 1.1.2.5
   2 Ferricytochrome c + D-lactate → 2 Ferrocytochrome C + 2 H+ + Pyruvate  (cytosol)
   Genes: SEEM6152_RS26025

5. 2-aceto-2-hydroxybutanoate synthase, EC 2.2.1.6
   2-Oxobutanoate + H+ + Pyruvate → (S)-2-Aceto-2-hydroxybutanoate + CO2  (cytosol)
   Genes: WP_000168439.1

6. acetylenedicarboxylate carboxy-lyase (pyruvate-forming)
   Acetylenedicarboxylate + H2O + H+ ⇌ CO2 + Pyruvate  (cytosol)
   Genes: WP_001173261.1

7. D-Lactate Dehydrogenase, EC 1.1.1.28
   D-lactate + NAD+ ⇌ H+ + NADH + Pyruvate  (cytosol)
   Genes: SEEM6152_RS26025 or SEEM6152_RS26025

8. pyruvate formate lyase, EC 2.3.1.54
   CoA + Pyruvate → Acetyl-CoA + Formate  (cytosol)
   Genes: (SEEM6152_RS31560 or SEEM6152_RS37285) or (SEEM6152_RS37275 or SEEM6152_RS25965)

9. acetaldehyde dehydrogenase (acetylating), EC 1.2.1.10
   Acetaldehyde + CoA + NAD+ ⇌ Acetyl-CoA + H+ + NADH  (cytosol)
   Genes: SEEM6152_RS40255 or SEEM6152_RS39145

10. Acetyl-CoA:carbon-dioxide ligase (ADP-forming), EC 6.4.1.2
   Acetyl-CoA + Carboxybiotin-carboxyl-carrier protein → Holocarboxylase (biotin covalent bound to Lys residue of apoC) + Malonyl-CoA  (cytosol)
   Genes: SEEM6152_RS27195 and SEEM6152_RS33460

11. Pyruvate-flavodoxin oxidoreductase (EC 1.2.7.-), EC 1.2.7.1
   Acetyl-CoA + CO2 + Reduced ferredoxin ⇌ CoA + Oxidized ferredoxin + H+ + Pyruvate  (cytosol)
   Genes: SEEM6152_RS26040

12. pyruvate oxidase, EC 1.2.2.2
   H2O + Pyruvate + Ubiquinone-8 → Acetate + CO2 + Ubiquinol-8  (cytosol)
   Genes: SEEM6152_RS35385

13. acetate kinase, EC 2.7.2.1
   Acetate + ATP ⇌ Acetyl phosphate + ADP  (cytosol)
   Genes: (WP_000120646.1 or SEEM6152_RS31555 or WP_000095689.1 or SEEM6152_RS40650) or (WP_001001855.1 or SEEM6152_RS31555)

14. acylphosphatase (2), EC 3.6.1.7
   Acetyl phosphate + H2O → Acetate + H+ + phosphate  (cytosol)
   Genes: SEEM6152_RS27080

15. Pyrophosphate:acetate phosphotransferase
   Acetate + Diphosphate → Acetyl phosphate + phosphate  (cytosol)
   Genes: SEEM6152_RS29435 or WP_000428751.1

16. phosphotransacetylase, EC 2.3.1.8
   Acetyl-CoA + phosphate ⇌ Acetyl phosphate + CoA  (cytosol)
   Genes: SEEM6152_RS40645 or WP_000086692.1 or WP_000582934.1

17. pyruvate decarboxylase, EC 4.1.1.1
   H+ + Pyruvate → Acetaldehyde + CO2  (cytosol)
   Genes: SEEM6152_RS25305 or SEEM6152_RS25305

18. pyruvate oxidase, EC 1.2.3.3
   H+ + O2 + phosphate + Pyruvate → Acetyl phosphate + CO2 + Hydrogen peroxide  (cytosol)
   Genes: WP_000815324.1

19. D-lactate dehydrogenase, EC 1.1.2.4
   D-lactate + Ubiquinone-8 → Pyruvate + Ubiquinol-8  (cytosol)
   Genes: SEEM6152_RS26025

20. L-Citramalyl-CoA hydro-lyase
   (3S)-citramalyl-CoA(5-) ⇌ H2O + itaconyl-CoA(5-)  (cytosol)
   Genes: SEEM6152_RS36285

21. aldehyde dehydrogenase (aminoacetaldehyde, nad[c]), EC 1.2.1.3
   Aminoacetaldehyde + H2O + NAD+ ⇌ Glycine + 2 H+ + NADH  (cytosol)
   Genes: WP_000183988.1 or SEEM6152_RS32140 or WP_000153505.1 or WP_001097675.1

22. (R)-Acetoin racemase
   (R)-Acetoin ⇌ (S)-Acetoin  (cytosol)
   Genes: SEEM6152_RS37600 or SEEM6152_RS34480 or WP_000816283.1

23. 2-Oxogluterate synthase, EC 1.2.4.2, 1.8.1.4, 2.3.1.61
   CO2 + NADH + Succinyl-CoA → 2-Oxoglutarate + CoA + NAD+  (cytosol)
   Genes: SEEM6152_RS27950 or SEEM6152_RS27955 or WP_000972971.1

24. alcohol dehydrogenase (glycerol), EC 1.1.1.1
   D-Glyceraldehyde + H+ + NADH ⇌ Glycerol + NAD+  (cytosol)
   Genes: WP_000152572.1 or SEEM6152_RS40255 or SEEM6152_RS29345 or SEEM6152_RS26195 or WP_000864935.1

25. 2-Hydroxyethylenedicarboxylate hydro-lyase
   enol-Oxaloacetate ⇌ Acetylenedicarboxylate + H2O  (cytosol)
   Genes: WP_001173261.1

26. Lactaldehyde Dehydrogenase, EC 1.2.1.22
   H2O + (S)-lactaldehyde + NAD+ → 2 H+ + L-lactate + NADH  (cytosol)
   Genes: SEEM6152_RS35925 or SEEM6152_RS37780

27. S lactate acetaldehyde lyase formate forming
   L-lactate → Acetaldehyde + Formate  (cytosol)
   Genes: SEEM6152_RS28925

28. L-Lactate dehydrogenase, irreversible
   2 Ferricytochrome c + L-lactate → 2 Ferrocytochrome C + 2 H+ + Pyruvate  (cytosol)
   Genes: SEEM6152_RS42375

29. L-Lactate dehydrogenase (ubiquinone), EC 1.1.2.3
   L-lactate + Ubiquinone-8 → Pyruvate + Ubiquinol-8  (cytosol)
   Genes: SEEM6152_RS42375

30. L-Lactate dehydrogenase (menaquinone), EC 1.1.2.3
   L-lactate + Menaquinone 8 → Menaquinol 8 + Pyruvate  (cytosol)
   Genes: SEEM6152_RS42375

31. Lactaldehyde reductase (glycolaldehyde)
   glycolaldehyde + H+ + NADH ⇌ 1,2-Ethanediol + NAD+  (cytosol)
   Genes: WP_000013555.1 or WP_000009253.1 or SEEM6152_RS32900

32. Malic Enzyme (NADP), EC 1.1.1.40
   L-malate + NADP+ → CO2 + NADPH + Pyruvate  (cytosol)
   Genes: SEEM6152_RS43650 or WP_000344300.1

33. Methylglyoxal Synthase, EC 4.2.3.3
   Dihydroxyacetone phosphate → methylglyoxal + phosphate  (cytosol)
   Genes: WP_000424187.1 or SEEM6152_RS27050

34. phosphoenolpyruvate carboxylase, EC 4.1.1.31
   CO2 + H2O + Phosphoenolpyruvate → H+ + Oxaloacetate + phosphate  (cytosol)
   Genes: WP_001005549.1 or SEEM6152_RS37445

Genes: WP_000286116.1, SEEM6152_RS36285, WP_000183988.1, SEEM6152_RS32140, WP_000153505.1, WP_001097675.1, SEEM6152_RS40255, SEEM6152_RS39145, SEEM6152_RS27195, SEEM6152_RS33460, WP_000168439.1, WP_000120646.1, SEEM6152_RS31555, WP_000095689.1, SEEM6152_RS40650, WP_001001855.1, WP_001173261.1, SEEM6152_RS37600, SEEM6152_RS34480, WP_000816283.1, SEEM6152_RS27080, SEEM6152_RS27950, SEEM6152_RS27955, WP_000972971.1, WP_000152572.1, SEEM6152_RS29345, SEEM6152_RS26195, WP_000864935.1, SEEM6152_RS26025, WP_001052774.1, SEEM6152_RS28495, SEEM6152_RS28925, SEEM6152_RS35925, SEEM6152_RS37780, WP_000013555.1, WP_000009253.1, SEEM6152_RS32900, SEEM6152_RS38915, WP_001237787.1, SEEM6152_RS42375, SEEM6152_RS43650, WP_000344300.1, WP_000424187.1, SEEM6152_RS27050, SEEM6152_RS31560, SEEM6152_RS37285, SEEM6152_RS37275, SEEM6152_RS25965, SEEM6152_RS26040, SEEM6152_RS35385, WP_001005549.1, SEEM6152_RS37445, SEEM6152_RS29435, WP_000428751.1, SEEM6152_RS40645, WP_000086692.1, WP_000582934.1, SEEM6152_RS25305, WP_000815324.1

Subsystem: Pyruvate metabolism